One subsystem of SRR9274601.asm1 (Gibbons-Lab/2021_microbiome_course_data), a genome-scale metabolic model of an organism or community that the file does not name: 3 reactions and 3 genes.
The model file names no subsystems; reactions are grouped by the subsystem or pathway that their identifiers have in BiGG, VMH, KEGG or MetaCyc, so a group may be only a fragment of its pathway.

1. Acetolactate synthase (step 2)
   2-(alpha-Hydroxyethyl)thiamine diphosphate + Pyruvate -> (S)-2-Acetolactate + Thiamine diphosphate  (cytosol)
   Genes: k141_127_130 or k141_253_47

2. Ketol-acid reductoisomerase
   (S)-2-Aceto-2-hydroxybutanoate -> (R)-3-Hydroxy-3-methyl-2-oxopentanoate  (cytosol)
   Genes: k141_253_50

3. Ketol-acid reductoisomerase, (R)-2,3-Dihydroxy-3-methylpentanoate forming
   (R)-3-Hydroxy-3-methyl-2-oxopentanoate + H+ + NADPH -> (R)-2,3-Dihydroxy-3-methylpentanoate + NADP+  (cytosol)
   Genes: k141_253_50

Genes: k141_127_130, k141_253_47, k141_253_50

Subsystem: Amino acid metabolism: Valine, Leucine and Isoleucine biosynthesis